Mus musculus (SchroederLabWSU/ecMMU1868-TPS): Transport, mitochondrial (part 1 of 9)
Organism: Mus musculus
1583 reactions and 54 genes.

- 10-Formyltetrahydrofolate-[Glu](5) [mitochondrion] => 10-Formyltetrahydrofolate-[Glu](5) [cytoplasm]. 5-glutamyl-10FTHF transport, mitochondrial, no gene assigned.
- 10-Formyltetrahydrofolate-[Glu](6) [mitochondrion] => 10-Formyltetrahydrofolate-[Glu](6) [cytoplasm]. 6-glutamyl-10FTHF transport, mitochondrial, no gene assigned.
- 10-Formyltetrahydrofolate-[Glu](7) [mitochondrion] => 10-Formyltetrahydrofolate-[Glu](7) [cytoplasm]. 7-glutamyl-10FTHF transport, mitochondrial, no gene assigned.
- 24R,25-Dihyoxyvitamin D2 [mitochondrion] => 24R,25-Dihyoxyvitamin D2 [cytoplasm]. 24,25-Dihydroxyvitamin D2 transport from mitochondria, no gene assigned.
- (24R)-24,25-Dihydroxycalciol [mitochondrion] => (24R)-24,25-Dihydroxycalciol [cytoplasm]. 24,25-Dihydroxyvitamin D3 transport from mitochondria, no gene assigned.
- 25-Hydroxyvitamin D2 [cytoplasm] => 25-Hydroxyvitamin D2 [mitochondrion]. 25-hydroxyvitamin D2 transport in mitochondria, no gene assigned.
- Calcidiol [cytoplasm] => Calcidiol [mitochondrion]. 25-hydroxyvitamin D3 transport in mitochondria, no gene assigned.
- 2-Methyl-3-Hydroxy-Butyrate [mitochondrion] => 2-Methyl-3-Hydroxy-Butyrate [cytoplasm]. Transport of 2-Methyl-3-Hydroxy-Butyrate, Mitochondrial, no gene assigned.
- 2-Methyl-3-Oxo-Valerate [mitochondrion] => 2-Methyl-3-Oxo-Valerate [cytoplasm]. Transport of 2-Methyl-3-Oxo-Valerate, Mitochondrial, no gene assigned.
- 2-Methyl-3-Oxopropanoate [cytoplasm] => 2-Methyl-3-Oxopropanoate [mitochondrion]. Transport of 2-Methyl-3-Oxopropanoate, Mitochondrial, no gene assigned.
- (S)-3-Aminoisobutyric Acid [mitochondrion] + 167.393 prot_F6RN86 [cytoplasm] => (S)-3-Aminoisobutyric Acid [cytoplasm]. 3-amino-isobutyrate transport, mitochondrial, encoded by Abat.
- 3-Hydroxyisovaleric Acid [mitochondrion] => 3-Hydroxyisovaleric Acid [cytoplasm]. Transport of 3-Hydroxy-Isovalerate, Mitochondrial, no gene assigned.
- 3-Hydroxy-2-Methylpropanoate [mitochondrion] => 3-Hydroxy-2-Methylpropanoate [cytoplasm]. Transport of 3-Hydroxy-Isobutyrate, Mitochondrial, no gene assigned.
- 3-Methyl-Glutaconate [mitochondrion] => 3-Methyl-Glutaconate [cytoplasm]. Transport of 3-Methyl-Glutaconate, Mitochondrial, no gene assigned.
- 3-Methyl-2-Oxobutanoate [cytoplasm] + H+ [cytoplasm] => 3-Methyl-2-Oxobutanoate [mitochondrion] + H+ [mitochondrion]. 3-methyl-2-oxobutanoate mitochondrial transport via proton symport, no gene assigned.
- 3-Methyl-2-Oxopentanoate [cytoplasm] + H+ [cytoplasm] => 3-Methyl-2-Oxopentanoate [mitochondrion] + H+ [mitochondrion]. 3-Methyl-2-oxopentanoate mitochondrial transport via proton symport, no gene assigned.
- 3-Hydroxy-Glutarate [mitochondrion] => 3-Hydroxy-Glutarate [cytoplasm]. Transport of 3-Hydroxy-Glutarate, Mitochondrial, no gene assigned.
- 4-Methyl-2-Oxopentanoate [cytoplasm] + H+ [cytoplasm] => 4-Methyl-2-Oxopentanoate [mitochondrion] + H+ [mitochondrion]. 4-methyl-2-oxopentanoate mitochondrial transport  via proton symport, no gene assigned.
- 4-Hydroxy-Butyrate [mitochondrion] => 4-Hydroxy-Butyrate [cytoplasm]. Transport of 4-Hydroxy-Butyrate, Mitochondrial, no gene assigned.
- 5,8,11,14,17-Eicosapentenoic Acid [mitochondrion] + H+ [cytoplasm] + 3.22111 prot_P12242 [cytoplasm] => 5,8,11,14,17-Eicosapentenoic Acid [cytoplasm] + H+ [mitochondrion]. Transport of 5, 8, 11, 14, 17-Eicosapentenoic Acid, Mitochondrial, encoded by Ucp1.
- Pentaglutamyl Folate (Thf) [mitochondrion] => Pentaglutamyl Folate (Thf) [cytoplasm]. 5-glutamyl-THF transport,m mitochondrial, no gene assigned.
- Hexaglutamyl Folate (Dhf) [mitochondrion] => Hexaglutamyl Folate (Dhf) [cytoplasm]. 6-glutamyl-DHF transport,m mitochondrial, no gene assigned.
- Hexaglutamyl Folate (Thf) [mitochondrion] => Hexaglutamyl Folate (Thf) [cytoplasm]. 6-glutamyl-THF transport,m mitochondrial, no gene assigned.
- Heptaglutamyl Folate (Dhf) [mitochondrion] => Heptaglutamyl Folate (Dhf) [cytoplasm]. 7-glutamyl-DHF transport,m mitochondrial, no gene assigned.
- Heptaglutamyl Folate (Thf) [mitochondrion] => Heptaglutamyl Folate (Thf) [cytoplasm]. 7-glutamyl-THF transport,m mitochondrial, no gene assigned.
- Ammonioacetone [mitochondrion] => Ammonioacetone [cytoplasm]. Aminoacetone transport (mitochondrial), no gene assigned.
- N-Acetyl-Tyrosine [mitochondrion] => N-Acetyl-Tyrosine [cytoplasm]. Transport of N-Acetyl-Tyrosine into Cytosol, no gene assigned.
- L-Alanine [cytoplasm] => L-Alanine [mitochondrion]. Alanine transport from mitochondia to cytoplasm, no gene assigned.
- L-Asparagine [cytoplasm] => L-Asparagine [mitochondrion]. L-asparagine transport, mitochondrial, no gene assigned.
- ADP [cytoplasm] + ATP [mitochondrion] + 1.52588 prot_P48962 [cytoplasm] => ADP [mitochondrion] + ATP [cytoplasm]. ADP/ATP transporter, mitochondrial (EC 2.7.4.6), encoded by Slc25a4.
- ADP [cytoplasm] + ATP [mitochondrion] + 5.35662 prot_P51881 [cytoplasm] => ADP [mitochondrion] + ATP [cytoplasm]. ADP/ATP transporter, mitochondrial (EC 2.7.4.6), encoded by Slc25a5.
- ADP [cytoplasm] + ATP [mitochondrion] + 0.477078 prot_Q3V132 [cytoplasm] => ADP [mitochondrion] + ATP [cytoplasm]. ADP/ATP transporter, mitochondrial (EC 2.7.4.6), encoded by Slc25a31.
- Cob(Ii)Alamin [cytoplasm] + 0.520331 prot_A0A1B0GSL6 [cytoplasm] => Cob(Ii)Alamin [mitochondrion]. Cob(II)alamine transport, mitochondrial, encoded by Mmaa.
- 3-Methylcrotonoylglycine [mitochondrion] => 3-Methylcrotonoylglycine [cytoplasm]. 3-Methyl-Crotonyl-Glycine Transport, Mitochondrial, no gene assigned.
- 3-O-Methyldopa [cytoplasm] => 3-O-Methyldopa [mitochondrion]. Transport of 3-Methoxy-Tyrosine into Mitochondrial, no gene assigned.
- Isovalerylglycine [mitochondrion] => Isovalerylglycine [cytoplasm]. Isovalerylglycine Transport, Mitochondrial, no gene assigned.
- 2-Methylbutyrylglycine [mitochondrion] => 2-Methylbutyrylglycine [cytoplasm]. 2-Methylbutyrylglycine Transport, Mitochondrial, no gene assigned.
- CO2 [cytoplasm] => CO2 [mitochondrion]. CO2 transport  diffusion   mitochondrial, no gene assigned.
- CO2 [mitochondrion] => CO2 [cytoplasm]. CO2 transport  diffusion   mitochondrial (reversible), no gene assigned.
- CoA [cytoplasm] + 27.8272 prot_D3YVC9 [cytoplasm] => CoA [mitochondrion]. CoA transporter  mitochondrial   irreversible, encoded by Slc25a16.
- CoA [mitochondrion] + 27.8272 prot_D3YVC9 [cytoplasm] => CoA [cytoplasm]. CoA transporter  mitochondrial   irreversible (reversible), encoded by Slc25a16.
- Deoxyadenosine Triphosphate [cytoplasm] => Deoxyadenosine Triphosphate [mitochondrion]. Transport of dATP into mitochondria, no gene assigned.
- Deoxycytidine-5'-Triphosphate [cytoplasm] => Deoxycytidine-5'-Triphosphate [mitochondrion]. Transport of dCTP into mitochondria, no gene assigned.
- Deoxyguanosine-5'-Triphosphate [cytoplasm] => Deoxyguanosine-5'-Triphosphate [mitochondrion]. Transport of dGTP into mitochondria, no gene assigned.
- Dihydroxyacetone Phosphate [mitochondrion] => Dihydroxyacetone Phosphate [cytoplasm]. Dihydroxyacetone phosphate transport  mitochondrial, no gene assigned.
- ADP [mitochondrion] + Deoxyadenosine Triphosphate [cytoplasm] + 0.202185 prot_Q80XJ6 [cytoplasm] => ADP [cytoplasm] + Deoxyadenosine Triphosphate [mitochondrion]. DATP transport via ADP antiport, encoded by Slc25a19.
- ATP [mitochondrion] + Deoxyadenosine Triphosphate [cytoplasm] + 0.224157 prot_Q80XJ6 [cytoplasm] => ATP [cytoplasm] + Deoxyadenosine Triphosphate [mitochondrion]. DATP transport via ATP antiport, encoded by Slc25a19.
- ADP [mitochondrion] + Deoxyuridine-5'-Triphosphate [cytoplasm] + 0.202185 prot_Q80XJ6 [cytoplasm] => ADP [cytoplasm] + Deoxyuridine-5'-Triphosphate [mitochondrion]. DUTP transport via ADP antiport, encoded by Slc25a19.
- ATP [mitochondrion] + Deoxyuridine-5'-Triphosphate [cytoplasm] + 0.224157 prot_Q80XJ6 [cytoplasm] => ATP [cytoplasm] + Deoxyuridine-5'-Triphosphate [mitochondrion]. DUTP transport via ATP antiport, encoded by Slc25a19.
- ATP [mitochondrion] + Deoxythymidine-5'-Triphosphate [cytoplasm] + 0.224157 prot_Q80XJ6 [cytoplasm] => ATP [cytoplasm] + Deoxythymidine-5'-Triphosphate [mitochondrion]. DTTP transport via ATP antiport, encoded by Slc25a19.
- ADP [mitochondrion] + Deoxythymidine-5'-Triphosphate [cytoplasm] + 0.202185 prot_Q80XJ6 [cytoplasm] => ADP [cytoplasm] + Deoxythymidine-5'-Triphosphate [mitochondrion]. DTTP transport via ADP antiport, encoded by Slc25a19.
- ADP [mitochondrion] + Deoxycytidine-5'-Triphosphate [cytoplasm] + 0.202185 prot_Q80XJ6 [cytoplasm] => ADP [cytoplasm] + Deoxycytidine-5'-Triphosphate [mitochondrion]. DCTP transport via ADP antiport, encoded by Slc25a19.
- ATP [mitochondrion] + Deoxycytidine-5'-Triphosphate [cytoplasm] + 0.21378 prot_Q80XJ6 [cytoplasm] => ATP [cytoplasm] + Deoxycytidine-5'-Triphosphate [mitochondrion]. DCTP transport via ATP antiport, encoded by Slc25a19.
- ATP [mitochondrion] + Deoxyguanosine-5'-Triphosphate [cytoplasm] + 0.224157 prot_Q80XJ6 [cytoplasm] => ATP [cytoplasm] + Deoxyguanosine-5'-Triphosphate [mitochondrion]. DGTP transport via ATP antiport, encoded by Slc25a19.
- ADP [mitochondrion] + Deoxyguanosine-5'-Triphosphate [cytoplasm] + 0.202185 prot_Q80XJ6 [cytoplasm] => ADP [cytoplasm] + Deoxyguanosine-5'-Triphosphate [mitochondrion]. DGTP transport via ADP antiport, encoded by Slc25a19.
- Deoxythymidine-5'-Triphosphate [cytoplasm] => Deoxythymidine-5'-Triphosphate [mitochondrion]. Transport of dTTP into mitochondria, no gene assigned.
- Butanoyl Coenzyme A [cytoplasm] => Butanoyl Coenzyme A [mitochondrion]. Butanoyl-CoA transport (mitochondria), no gene assigned.
- Iron (Fe2+) [cytoplasm] + H+ [cytoplasm] => Iron (Fe2+) [mitochondrion] + H+ [mitochondrion]. Iron (II) transport, no gene assigned.
- Iron (Fe2+) [cytoplasm] + 1.12048 prot_Q920G8 [cytoplasm] => Iron (Fe2+) [mitochondrion]. Iron  II  uptake  mitochondrial, encoded by Slc25a37.
- Iron (Fe2+) [cytoplasm] + 1.17568 prot_Q8R0Z5 [cytoplasm] => Iron (Fe2+) [mitochondrion]. Iron  II  uptake  mitochondrial, encoded by Slc25a28.
- Gd3 [cytoplasm] => Gd3 [mitochondrion]. Transport of Gd3, Mitochondrial, no gene assigned.
- L-Glutamine [cytoplasm] => L-Glutamine [mitochondrion]. L-glutamine transport via electroneutral transporter, no gene assigned.
- L-Glutamine [cytoplasm] + H+ [cytoplasm] => L-Glutamine [mitochondrion] + H+ [mitochondrion]. Vacuolar amino acid transporter (gln-L), mitochondrial, no gene assigned.
- Glutaconate [mitochondrion] => Glutaconate [cytoplasm]. Transport of Glutaconate, Mitochondrial, no gene assigned.
- Glycerol 3-Phosphate [cytoplasm] => Glycerol 3-Phosphate [mitochondrion]. Glycerol 3 phosphate shuttle, no gene assigned.
- Hydrogen Peroxide [cytoplasm] => Hydrogen Peroxide [mitochondrion]. Hydrogen peroxide transport via diffusion, mitochondria, no gene assigned.
- H2O [cytoplasm] + 0.826514 prot_A0A0X1KG59 [cytoplasm] => H2O [mitochondrion]. H2O transport  mitochondrial, encoded by Aqp8.
- H2O [mitochondrion] + 0.826514 prot_A0A0X1KG59 [cytoplasm] => H2O [cytoplasm]. H2O transport  mitochondrial (reversible), encoded by Aqp8.
- H+ [cytoplasm] + (Z,Z,Z)-7,10,13-Hexadecatrienoic Acid [mitochondrion] + 7.20683 prot_P12242 [cytoplasm] => H+ [mitochondrion] + (Z,Z,Z)-7,10,13-Hexadecatrienoic Acid [cytoplasm]. Transport of 7, 10, 13-Hexadecatrienoic Acid into Cytosol, encoded by Ucp1.
- Cholate [mitochondrion] + 157.146 prot_Q4LDG0 [cytoplasm] => Cholate [cytoplasm]. Cholate Coenzyme A Ligase, encoded by Slc27a5.
- Cholate [mitochondrion] + 7.84706 prot_O35488 [cytoplasm] => Cholate [cytoplasm]. Cholate Coenzyme A Ligase, encoded by Slc27a2.
- 5Beta-Cholestan-3Alpha,7Alpha,12Alpha,24(S)-Tetrol [cytoplasm] => 5Beta-Cholestan-3Alpha,7Alpha,12Alpha,24(S)-Tetrol [mitochondrion]. HMR 1744, no gene assigned.
- 5Beta-Cholestane-3Alpha,7Alpha,24-Triol [cytoplasm] => 5Beta-Cholestane-3Alpha,7Alpha,24-Triol [mitochondrion]. HMR 1745, no gene assigned.
- TetraHCA [mitochondrion] => TetraHCA [cytoplasm]. HMR 1752, no gene assigned.
- 3,7,24THCA [mitochondrion] => 3,7,24THCA [cytoplasm]. HMR 1753, no gene assigned.
- Cytidine-5'-DIphosphate [cytoplasm] => Cytidine-5'-DIphosphate [mitochondrion]. HMR 9019, no gene assigned.
- H+ [cytoplasm] + Trans-Delta-2-Heptadecanoic Acid [mitochondrion] + 0.993167 prot_P12242 [cytoplasm] => H+ [mitochondrion] + Trans-Delta-2-Heptadecanoic Acid [cytoplasm]. Transport of Trans-Delta-2-Heptadecanoic Acid, Mitochondrial, encoded by Ucp1.
- H+ [inner mitochondrial compartment] + 1.19779 prot_Q8CJ23 [cytoplasm] => H+ [mitochondrion]. Htmi, encoded by Slc25a14.
- H+ [inner mitochondrial compartment] + 1.01297 prot_P56501 [cytoplasm] => H+ [mitochondrion]. Htmi, encoded by Ucp3.
- H+ [inner mitochondrial compartment] + 0.99693 prot_P70406 [cytoplasm] => H+ [mitochondrion]. Htmi, encoded by Ucp2.
- H+ [inner mitochondrial compartment] + 0.993167 prot_P12242 [cytoplasm] => H+ [mitochondrion]. Htmi, encoded by Ucp1.
- H+ [inner mitochondrial compartment] + 0.92966 prot_Q9CX10 [cytoplasm] => H+ [mitochondrion]. Htmi, encoded by Slc25a27.
- Isobutyrylglycine [mitochondrion] => Isobutyrylglycine [cytoplasm]. Transport of Isobutyrylglycine into Cytosol, no gene assigned.
- (S)-Lactate [cytoplasm] + 0.136539 prot_Q4FK77 [cytoplasm] => (S)-Lactate [mitochondrion]. L-lactate transport via diffusion (cytosol to mitochondria), encoded by Aqp9.
- H+ [cytoplasm] + (S)-Lactate [cytoplasm] + 7.94266 prot_P53986 [cytoplasm] => H+ [mitochondrion] + (S)-Lactate [mitochondrion]. L lactate transport  mitochondrial, encoded by Slc16a1.
- L-Methionine [cytoplasm] => L-Methionine [mitochondrion]. Methionine transport, mitochondria, no gene assigned.
- N-Acetyl-L-Aspartate [mitochondrion] => N-Acetyl-L-Aspartate [cytoplasm]. N-acetyl-L-aspartate transport (mitochondria to cytosol), no gene assigned.
- N-Acetylvanilalanine [mitochondrion] => N-Acetylvanilalanine [cytoplasm]. Transport of Acetyl-Vanilalanine, no gene assigned.
- NAD+ [cytoplasm] => NAD+ [mitochondrion]. Nad transport, mitochondrial, no gene assigned.
- NAD+ [mitochondrion] => NAD+ [cytoplasm]. Nad transport, mitochondrial (reversible), no gene assigned.
- Ammonium [cytoplasm] => Ammonium [mitochondrion]. NH3 mitochondrial transport, no gene assigned.
- Ammonium [mitochondrion] => Ammonium [cytoplasm]. NH3 mitochondrial transport (reversible), no gene assigned.
- Oxygen [cytoplasm] => Oxygen [mitochondrion]. O2 transport  diffusion, no gene assigned.
- Oxygen [mitochondrion] => Oxygen [cytoplasm]. O2 transport  diffusion (reversible), no gene assigned.
- Octanoyl Coenzyme A (N-C8:0 Coenzyme A) [cytoplasm] => Octanoyl Coenzyme A (N-C8:0 Coenzyme A) [mitochondrion]. Octanoyl-CoA transport, diffusion, no gene assigned.
- ATP + H2O + 24.5795 prot_A0A140LHF0 => ADP + H+ + Orthophosphate in the cytoplasm. Phosphatidylcholine flippase, encoded by Atp10a.
- Propionate [cytoplasm] => Propionate [mitochondrion]. Propanoate transport, mitochondria, no gene assigned.
- Propionyl-Glycine [mitochondrion] => Propionyl-Glycine [cytoplasm]. Transport of Propionyl-Glycine, Mitochondrial, no gene assigned.
- Diphosphate [cytoplasm] => Diphosphate [mitochondrion]. Diphopshate transporter, mitochondrial, no gene assigned.
- Diphosphate [mitochondrion] => Diphosphate [cytoplasm]. Diphopshate transporter, mitochondrial (reversible), no gene assigned.
- L-Proline [cytoplasm] => L-Proline [mitochondrion]. L proline transport  mitochondrial, no gene assigned.
- ATP [cytoplasm] + H2O [cytoplasm] + 78.3066 prot_E9Q4J5 [cytoplasm] + Phosphatidylserine [cytoplasm] => ADP [cytoplasm] + H+ [cytoplasm] + Orthophosphate [cytoplasm] + Phosphatidylserine [mitochondrion]. Phosphatidylserine flippase, encoded by Atp8a1.
- ATP [cytoplasm] + H2O [cytoplasm] + 15.9054 prot_A0A140LHF0 [cytoplasm] + Phosphatidylserine [cytoplasm] => ADP [cytoplasm] + H+ [cytoplasm] + Orthophosphate [cytoplasm] + Phosphatidylserine [mitochondrion]. Phosphatidylserine flippase, encoded by Atp10a.
- H+ [cytoplasm] + 0.691672 prot_P53986 [cytoplasm] + Pyruvate [cytoplasm] => H+ [mitochondrion] + Pyruvate [mitochondrion]. Pyruvate mitochondrial transport via proton symport, encoded by Slc16a1.
- Sarcosine [cytoplasm] => Sarcosine [mitochondrion]. Sarcosine transport (mitochondrial), no gene assigned.
- Thiocyanate [mitochondrion] => Thiocyanate [cytoplasm]. Thiocyanate transport via diffusion (mitochondrial), no gene assigned.
- H+ [cytoplasm] + 18.6841 prot_P12242 [cytoplasm] + 7Z,10Z-Hexadecadienoic Acid [mitochondrion] => H+ [mitochondrion] + 7Z,10Z-Hexadecadienoic Acid [cytoplasm]. Transport of 7Z, 10Z-Hexadecadienoic Acid into Cytosol, encoded by Ucp1.
- 2 H2O [mitochondrion] + Thiamine Diphosphate [cytoplasm] => 2 H2O [cytoplasm] + Thiamine Diphosphate [mitochondrion]. Thiamine diphosphate transport in via anion antiport, mitochondria, no gene assigned.
- H+ [cytoplasm] + Thiamin [cytoplasm] => H+ [mitochondrion] + Thiamin [mitochondrion]. Thiamine transport in via proton symport, mitochondrial, no gene assigned.
- Tiglyl Glycine [mitochondrion] => Tiglyl Glycine [cytoplasm]. Transport of Tiglylglycine, Mitochondrial, no gene assigned.
- Ubiquinol-10 [mitochondrion] => Ubiquinol-10 [cytoplasm]. Transport of ubiquinol into cytosol, no gene assigned.
- Ubiquinol-10 [cytoplasm] => Ubiquinol-10 [mitochondrion]. Transport of ubiquinol into cytosol (reversible), no gene assigned.
- Ubiquinone-10 [cytoplasm] => Ubiquinone-10 [mitochondrion]. Transport of ubiquinone into mitochondria, no gene assigned.
- Ubiquinone-10 [mitochondrion] => Ubiquinone-10 [cytoplasm]. Transport of ubiquinone into mitochondria (reversible), no gene assigned.
- Thymine [cytoplasm] => Thymine [mitochondrion]. Postulated transport reaction, no gene assigned.
- 3-Phospho-D-Glycerate [mitochondrion] => 3-Phospho-D-Glycerate [cytoplasm]. Postulated transport reaction, no gene assigned.
- Dgmp [mitochondrion] => Dgmp [cytoplasm]. Facilitated diffusion, no gene assigned.
- Folate [cytoplasm] => Folate [mitochondrion]. Facilitated diffusion, no gene assigned.
- 5,6-Dihydrothymine [mitochondrion] => 5,6-Dihydrothymine [cytoplasm]. Facilitated diffusion, no gene assigned.
- L-Tyrosine [cytoplasm] => L-Tyrosine [mitochondrion]. Vesicular transport, no gene assigned.
- 4Alpha-Methylzymosterol [endoplasmic_reticulum] + 2 H2O [endoplasmic_reticulum] + 0.910841 prot_standard [cytoplasm] => CO2 [endoplasmic_reticulum] + 6 Hydrogen atom [endoplasmic_reticulum] + Zymosterol [endoplasmic_reticulum]. Biosynthesis of Steroids Enzyme Catalyzed, no gene assigned.
- L-Serine [cytoplasm] => L-Serine [mitochondrion]. Transport reaction, no gene assigned.
- L-Cysteine [cytoplasm] => L-Cysteine [mitochondrion]. Transport reaction, no gene assigned.
- Glycerol 3-Phosphate [cytoplasm] + Orthophosphate [mitochondrion] + 1.73021 prot_Q8R070 [cytoplasm] => Glycerol 3-Phosphate [mitochondrion] + Orthophosphate [cytoplasm]. Major Facilitator(MFS) TCDB:2.A.1.4.7, encoded by Slc37a1.
- L-Threonine [cytoplasm] => L-Threonine [mitochondrion]. Transport reaction, no gene assigned.
- 10-Formyltetrahydrofolate [cytoplasm] => 10-Formyltetrahydrofolate [mitochondrion]. 10-Formyltetrahydrofolate mitochondrial transport via diffusion, no gene assigned.
- 10-Formyltetrahydrofolate [mitochondrion] => 10-Formyltetrahydrofolate [cytoplasm]. 10-Formyltetrahydrofolate mitochondrial transport via diffusion (reversible), no gene assigned.
- 11-Deoxycortisol [cytoplasm] => 11-Deoxycortisol [mitochondrion]. 11-deoxycortisol intracellular transport, no gene assigned.
- 11-Deoxycortisol [mitochondrion] => 11-Deoxycortisol [cytoplasm]. 11-deoxycortisol intracellular transport (reversible), no gene assigned.
- 11-Deoxycorticosterone [cytoplasm] => 11-Deoxycorticosterone [mitochondrion]. 11-deoxycorticosterone intracellular transport, no gene assigned.
- 11-Deoxycorticosterone [mitochondrion] => 11-Deoxycorticosterone [cytoplasm]. 11-deoxycorticosterone intracellular transport (reversible), no gene assigned.
- 1-Alpha,25-Dihydroxyvitamin D2 [mitochondrion] => 1-Alpha,25-Dihydroxyvitamin D2 [cytoplasm]. 1A25HVITD2tm, no gene assigned.
- 1-Alpha,25-Dihydroxyvitamin D2 [cytoplasm] => 1-Alpha,25-Dihydroxyvitamin D2 [mitochondrion]. 1A25HVITD2tm (reversible), no gene assigned.
- 3-(4-Hydroxyphenyl)Lactate [cytoplasm] + H+ [cytoplasm] => 3-(4-Hydroxyphenyl)Lactate [mitochondrion] + H+ [mitochondrion]. Transport of 3-(4-Hydroxyphenyl)Lactate, Mitochondrial, no gene assigned.
- 3-(4-Hydroxyphenyl)Lactate [mitochondrion] + H+ [mitochondrion] => 3-(4-Hydroxyphenyl)Lactate [cytoplasm] + H+ [cytoplasm]. Transport of 3-(4-Hydroxyphenyl)Lactate, Mitochondrial (reversible), no gene assigned.
- D-3-Amino-Isobutanoate [cytoplasm] => D-3-Amino-Isobutanoate [mitochondrion]. Transport of 3aib D into mitochondria, no gene assigned.
- D-3-Amino-Isobutanoate [mitochondrion] => D-3-Amino-Isobutanoate [cytoplasm]. Transport of 3aib D into mitochondria (reversible), no gene assigned.
- 3-Hydroxypropionate [cytoplasm] => 3-Hydroxypropionate [mitochondrion]. Transport of 3-Hydroxypropionate, Mitochondrial, no gene assigned.
- 3-Hydroxypropionate [mitochondrion] => 3-Hydroxypropionate [cytoplasm]. Transport of 3-Hydroxypropionate, Mitochondrial (reversible), no gene assigned.
- 3-Sulfino-L-Alanine [mitochondrion] + L-Aspartate [cytoplasm] + 8.83902 prot_Q8C140 [cytoplasm] => 3-Sulfino-L-Alanine [cytoplasm] + L-Aspartate [mitochondrion]. Cysteinesulfinate-aspartate mitochondrial shuttle, encoded by Slc25a13.
- 3-Sulfino-L-Alanine [cytoplasm] + L-Aspartate [mitochondrion] + 8.83902 prot_Q8C140 [cytoplasm] => 3-Sulfino-L-Alanine [mitochondrion] + L-Aspartate [cytoplasm]. Cysteinesulfinate-aspartate mitochondrial shuttle (reversible), encoded by Slc25a13.
- 3-Sulfino-L-Alanine [mitochondrion] + L-Aspartate [cytoplasm] + 8.42131 prot_Q8BH59 [cytoplasm] => 3-Sulfino-L-Alanine [cytoplasm] + L-Aspartate [mitochondrion]. Cysteinesulfinate-aspartate mitochondrial shuttle, encoded by Slc25a12.
- 3-Sulfino-L-Alanine [cytoplasm] + L-Aspartate [mitochondrion] + 8.42131 prot_Q8BH59 [cytoplasm] => 3-Sulfino-L-Alanine [mitochondrion] + L-Aspartate [cytoplasm]. Cysteinesulfinate-aspartate mitochondrial shuttle (reversible), encoded by Slc25a12.
- 3-Sulfino-L-Alanine [mitochondrion] + L-Glutamate [cytoplasm] + H+ [cytoplasm] + 10.0893 prot_Q8C140 [cytoplasm] => 3-Sulfino-L-Alanine [cytoplasm] + L-Glutamate [mitochondrion] + H+ [mitochondrion]. HMR 3864, encoded by Slc25a13.
- L-Glutamate [mitochondrion] + H+ [mitochondrion] + 4.31271 prot_Q9DB41 [cytoplasm] => L-Glutamate [cytoplasm] + H+ [cytoplasm]. Amino acid transporter (glu-L), mitochondrial (reversible), encoded by Slc25a18.
- L-Aspartate [mitochondrion] + L-Glutamate [cytoplasm] + H+ [cytoplasm] + 8.42131 prot_Q8BH59 [cytoplasm] => L-Aspartate [cytoplasm] + L-Glutamate [mitochondrion] + H+ [mitochondrion]. Aspartate-glutamate mitochondrial shuttle, encoded by Slc25a12.
- L-Glutamate [mitochondrion] + H+ [mitochondrion] + 8.81592 prot_Q8BH59 [cytoplasm] => L-Glutamate [cytoplasm] + H+ [cytoplasm]. Amino acid transporter (glu-L), mitochondrial (reversible), encoded by Slc25a12.
- L-Aspartate [mitochondrion] + L-Glutamate [cytoplasm] + H+ [cytoplasm] + 8.83902 prot_Q8C140 [cytoplasm] => L-Aspartate [cytoplasm] + L-Glutamate [mitochondrion] + H+ [mitochondrion]. Aspartate-glutamate mitochondrial shuttle, encoded by Slc25a13.
- L-Glutamate [mitochondrion] + H+ [mitochondrion] + 51.2259 prot_A0A0J9YTY6 [cytoplasm] => L-Glutamate [cytoplasm] + H+ [cytoplasm]. Amino acid transporter (glu-L), mitochondrial (reversible), encoded by Slc25a22.
- L-Glutamate [cytoplasm] + H+ [cytoplasm] + 4.31271 prot_Q9DB41 [cytoplasm] => L-Glutamate [mitochondrion] + H+ [mitochondrion]. Amino acid transporter (glu-L), mitochondrial, encoded by Slc25a18.
- L-Glutamate [mitochondrion] + H+ [mitochondrion] + 10.0893 prot_Q8C140 [cytoplasm] => L-Glutamate [cytoplasm] + H+ [cytoplasm]. Amino acid transporter (glu-L), mitochondrial (reversible), encoded by Slc25a13.
- L-Glutamate [cytoplasm] + H+ [cytoplasm] + 8.81592 prot_Q8BH59 [cytoplasm] => L-Glutamate [mitochondrion] + H+ [mitochondrion]. Amino acid transporter (glu-L), mitochondrial, encoded by Slc25a12.
- L-Glutamate [mitochondrion] + L-Proline [cytoplasm] => L-Glutamate [cytoplasm] + L-Proline [mitochondrion]. Facilitated diffusion, no gene assigned.
- L-Glutamate [cytoplasm] + H+ [cytoplasm] + 51.2259 prot_A0A0J9YTY6 [cytoplasm] => L-Glutamate [mitochondrion] + H+ [mitochondrion]. Amino acid transporter (glu-L), mitochondrial, encoded by Slc25a22.
- L-Glutamate [cytoplasm] + H+ [cytoplasm] + 10.0893 prot_Q8C140 [cytoplasm] => L-Glutamate [mitochondrion] + H+ [mitochondrion]. Amino acid transporter (glu-L), mitochondrial, encoded by Slc25a13.
- 3-Sulfino-L-Alanine [mitochondrion] + L-Glutamate [cytoplasm] + H+ [cytoplasm] + 8.81592 prot_Q8BH59 [cytoplasm] => 3-Sulfino-L-Alanine [cytoplasm] + L-Glutamate [mitochondrion] + H+ [mitochondrion]. HMR 3864, encoded by Slc25a12.
- 4-Aminobutanoate [cytoplasm] => 4-Aminobutanoate [mitochondrion]. 4 aminobutanoate mitochondrial transport via diffusion, no gene assigned.
- 4-Aminobutanoate [mitochondrion] => 4-Aminobutanoate [cytoplasm]. 4 aminobutanoate mitochondrial transport via diffusion (reversible), no gene assigned.
- 4-Hydroxybenzoate [cytoplasm] => 4-Hydroxybenzoate [mitochondrion]. 4 Hydroxybenzoate mitochondrial transport, no gene assigned.
- 4-Hydroxybenzoate [mitochondrion] => 4-Hydroxybenzoate [cytoplasm]. 4 Hydroxybenzoate mitochondrial transport (reversible), no gene assigned.
- 4-Methylpentanal [cytoplasm] => 4-Methylpentanal [mitochondrion]. 4-methylpentanal transport (mitochondria), no gene assigned.
- 4-Methylpentanal [mitochondrion] => 4-Methylpentanal [cytoplasm]. 4-methylpentanal transport (mitochondria) (reversible), no gene assigned.
- Acetoacetate [cytoplasm] + H+ [cytoplasm] + 1.16513 prot_P53986 [cytoplasm] => Acetoacetate [mitochondrion] + H+ [mitochondrion]. Acetoacetate mitochondrial transport via H+ symport, encoded by Slc16a1.
- Acetoacetate [mitochondrion] + H+ [mitochondrion] + 1.16513 prot_P53986 [cytoplasm] => Acetoacetate [cytoplasm] + H+ [cytoplasm]. Acetoacetate mitochondrial transport via H+ symport (reversible), encoded by Slc16a1.
- Acetaldehyde [mitochondrion] => Acetaldehyde [cytoplasm]. Acetaldehyde mitochondrial diffusion, no gene assigned.
- Acetaldehyde [cytoplasm] => Acetaldehyde [mitochondrion]. Acetaldehyde mitochondrial diffusion (reversible), no gene assigned.
- Acetone [cytoplasm] + H+ [cytoplasm] + 0.747621 prot_P53986 [cytoplasm] => Acetone [mitochondrion] + H+ [mitochondrion]. Acetone mitochondrial transport via proton symport, encoded by Slc16a1.
- Acetone [mitochondrion] + H+ [mitochondrion] + 0.747621 prot_P53986 [cytoplasm] => Acetone [cytoplasm] + H+ [cytoplasm]. Acetone mitochondrial transport via proton symport (reversible), encoded by Slc16a1.
- Acetone [mitochondrion] => Acetone [extracellular]. Free Diffusion, no gene assigned.
- N-Acetyl-L-Glutamate [cytoplasm] => N-Acetyl-L-Glutamate [mitochondrion]. Transport of N-Acetyl-L-Glutamate, Mitochondrial, no gene assigned.
- N-Acetyl-L-Glutamate [mitochondrion] => N-Acetyl-L-Glutamate [cytoplasm]. Transport of N-Acetyl-L-Glutamate, Mitochondrial (reversible), no gene assigned.
- Acetyl-Glycine [mitochondrion] => Acetyl-Glycine [cytoplasm]. Intra-Cellular Transport of Acetyl-Glycine, no gene assigned.
- Acetyl-Glycine [cytoplasm] => Acetyl-Glycine [mitochondrion]. Intra-Cellular Transport of Acetyl-Glycine (reversible), no gene assigned.
- Acetylhomoserine [mitochondrion] => Acetylhomoserine [cytoplasm]. Transport of Acetyl Homoserine, Intracellular, no gene assigned.
- Acetylhomoserine [cytoplasm] => Acetylhomoserine [mitochondrion]. Transport of Acetyl Homoserine, Intracellular (reversible), no gene assigned.
- Acetyl Isoleucine (Chemspider Id: 9964364) [mitochondrion] => Acetyl Isoleucine (Chemspider Id: 9964364) [cytoplasm]. Transport of Acetyl Isoleucine, Intracellular, no gene assigned.
- Acetyl Isoleucine (Chemspider Id: 9964364) [cytoplasm] => Acetyl Isoleucine (Chemspider Id: 9964364) [mitochondrion]. Transport of Acetyl Isoleucine, Intracellular (reversible), no gene assigned.
- N-Acetylleucine [mitochondrion] => N-Acetylleucine [cytoplasm]. Transport of Acetyl Leucine, Intracellular, no gene assigned.
- N-Acetylleucine [cytoplasm] => N-Acetylleucine [mitochondrion]. Transport of Acetyl Leucine, Intracellular (reversible), no gene assigned.
- O-Acetylcarnitine [cytoplasm] + 5.04003 prot_Q7TPW6 [cytoplasm] => O-Acetylcarnitine [mitochondrion]. O acetylcarnintine transport into mitochondria via diffusion, encoded by Slc25a20.
- O-Acetylcarnitine [mitochondrion] + 5.04003 prot_Q7TPW6 [cytoplasm] => O-Acetylcarnitine [cytoplasm]. O acetylcarnintine transport into mitochondria via diffusion (reversible), encoded by Slc25a20.
- O-Acetylcarnitine [cytoplasm] + L-Carnitine [mitochondrion] + 5.04003 prot_Q7TPW6 [cytoplasm] => O-Acetylcarnitine [mitochondrion] + L-Carnitine [cytoplasm]. Carnithine acetylcarnithine carrier  mitochondrial, encoded by Slc25a20.
- O-Acetylcarnitine [mitochondrion] + L-Carnitine [cytoplasm] + 5.04003 prot_Q7TPW6 [cytoplasm] => O-Acetylcarnitine [cytoplasm] + L-Carnitine [mitochondrion]. Carnithine acetylcarnithine carrier  mitochondrial (reversible), encoded by Slc25a20.
- L-Carnitine [mitochondrion] + 7.81775 prot_Q8VCA0 [cytoplasm] + Tetradecenoylcarnitine(5) [cytoplasm] => L-Carnitine [cytoplasm] + Tetradecenoylcarnitine(5) [mitochondrion]. Tetradecanoyl-l-carnitine:carnitine antiport (Cytosol to mitochondira), encoded by Slc22a19.
- L-Carnitine [cytoplasm] + 7.81775 prot_Q8VCA0 [cytoplasm] + Tetradecenoylcarnitine(5) [mitochondrion] => L-Carnitine [mitochondrion] + Tetradecenoylcarnitine(5) [cytoplasm]. Tetradecanoyl-l-carnitine:carnitine antiport (Cytosol to mitochondira) (reversible), encoded by Slc22a19.
- L-Carnitine [mitochondrion] + 4.52644 prot_Q9Z306 [cytoplasm] + Tetradecenoylcarnitine(5) [cytoplasm] => L-Carnitine [cytoplasm] + Tetradecenoylcarnitine(5) [mitochondrion]. Tetradecanoyl-l-carnitine:carnitine antiport (Cytosol to mitochondira), encoded by Slc22a4.
- L-Carnitine [cytoplasm] + 4.52644 prot_Q9Z306 [cytoplasm] + Tetradecenoylcarnitine(5) [mitochondrion] => L-Carnitine [mitochondrion] + Tetradecenoylcarnitine(5) [cytoplasm]. Tetradecanoyl-l-carnitine:carnitine antiport (Cytosol to mitochondira) (reversible), encoded by Slc22a4.
- L-Carnitine [mitochondrion] + 3.09369 prot_Q810T7 [cytoplasm] + Tetradecenoylcarnitine(5) [cytoplasm] => L-Carnitine [cytoplasm] + Tetradecenoylcarnitine(5) [mitochondrion]. Tetradecanoyl-l-carnitine:carnitine antiport (Cytosol to mitochondira), encoded by Slc22a30.
- L-Carnitine [cytoplasm] + 3.09369 prot_Q810T7 [cytoplasm] + Tetradecenoylcarnitine(5) [mitochondrion] => L-Carnitine [mitochondrion] + Tetradecenoylcarnitine(5) [cytoplasm]. Tetradecanoyl-l-carnitine:carnitine antiport (Cytosol to mitochondira) (reversible), encoded by Slc22a30.
- L-Carnitine [mitochondrion] + 13.5719 prot_Q8VDE6 [cytoplasm] + Tetradecenoylcarnitine(5) [cytoplasm] => L-Carnitine [cytoplasm] + Tetradecenoylcarnitine(5) [mitochondrion]. Tetradecanoyl-l-carnitine:carnitine antiport (Cytosol to mitochondira), encoded by Slc22a26.
- L-Carnitine [cytoplasm] + 13.5719 prot_Q8VDE6 [cytoplasm] + Tetradecenoylcarnitine(5) [mitochondrion] => L-Carnitine [mitochondrion] + Tetradecenoylcarnitine(5) [cytoplasm]. Tetradecanoyl-l-carnitine:carnitine antiport (Cytosol to mitochondira) (reversible), encoded by Slc22a26.
- L-Carnitine [mitochondrion] + 1.24268 prot_Q8BWE8 [cytoplasm] + Tetradecenoylcarnitine(5) [cytoplasm] => L-Carnitine [cytoplasm] + Tetradecenoylcarnitine(5) [mitochondrion]. Tetradecanoyl-l-carnitine:carnitine antiport (Cytosol to mitochondira), encoded by Slc22a28.
- L-Carnitine [cytoplasm] + 1.24268 prot_Q8BWE8 [cytoplasm] + Tetradecenoylcarnitine(5) [mitochondrion] => L-Carnitine [mitochondrion] + Tetradecenoylcarnitine(5) [cytoplasm]. Tetradecanoyl-l-carnitine:carnitine antiport (Cytosol to mitochondira) (reversible), encoded by Slc22a28.
- L-Carnitine [mitochondrion] + 3.94468 prot_Q76M72 [cytoplasm] + Tetradecenoylcarnitine(5) [cytoplasm] => L-Carnitine [cytoplasm] + Tetradecenoylcarnitine(5) [mitochondrion]. Tetradecanoyl-l-carnitine:carnitine antiport (Cytosol to mitochondira), encoded by Slc22a27.
- L-Carnitine [cytoplasm] + 3.94468 prot_Q76M72 [cytoplasm] + Tetradecenoylcarnitine(5) [mitochondrion] => L-Carnitine [mitochondrion] + Tetradecenoylcarnitine(5) [cytoplasm]. Tetradecanoyl-l-carnitine:carnitine antiport (Cytosol to mitochondira) (reversible), encoded by Slc22a27.
- L-Carnitine [mitochondrion] + 1.49338 prot_A0JNU1 [cytoplasm] + Tetradecenoylcarnitine(5) [cytoplasm] => L-Carnitine [cytoplasm] + Tetradecenoylcarnitine(5) [mitochondrion]. Tetradecanoyl-l-carnitine:carnitine antiport (Cytosol to mitochondira), encoded by Slc22a29.
- L-Carnitine [cytoplasm] + 1.49338 prot_A0JNU1 [cytoplasm] + Tetradecenoylcarnitine(5) [mitochondrion] => L-Carnitine [mitochondrion] + Tetradecenoylcarnitine(5) [cytoplasm]. Tetradecanoyl-l-carnitine:carnitine antiport (Cytosol to mitochondira) (reversible), encoded by Slc22a29.
- L-Carnitine [mitochondrion] + 25.5549 prot_A0A3B2WB35 [cytoplasm] + Tetradecenoylcarnitine(5) [cytoplasm] => L-Carnitine [cytoplasm] + Tetradecenoylcarnitine(5) [mitochondrion]. Tetradecanoyl-l-carnitine:carnitine antiport (Cytosol to mitochondira), encoded by Slc22a1.
- L-Carnitine [cytoplasm] + 25.5549 prot_A0A3B2WB35 [cytoplasm] + Tetradecenoylcarnitine(5) [mitochondrion] => L-Carnitine [mitochondrion] + Tetradecenoylcarnitine(5) [cytoplasm]. Tetradecanoyl-l-carnitine:carnitine antiport (Cytosol to mitochondira) (reversible), encoded by Slc22a1.
- L-Carnitine [mitochondrion] + 5.36892 prot_Q7TPW6 [cytoplasm] + Tetradecenoylcarnitine(5) [cytoplasm] => L-Carnitine [cytoplasm] + Tetradecenoylcarnitine(5) [mitochondrion]. Tetradecanoyl-l-carnitine:carnitine antiport (Cytosol to mitochondira), encoded by Slc25a20.
- L-Carnitine [cytoplasm] + 5.36892 prot_Q7TPW6 [cytoplasm] + Tetradecenoylcarnitine(5) [mitochondrion] => L-Carnitine [mitochondrion] + Tetradecenoylcarnitine(5) [cytoplasm]. Tetradecanoyl-l-carnitine:carnitine antiport (Cytosol to mitochondira) (reversible), encoded by Slc25a20.
- L-Carnitine [mitochondrion] + 0.415778 prot_Q8BL03 [cytoplasm] + Tetradecenoylcarnitine(5) [cytoplasm] => L-Carnitine [cytoplasm] + Tetradecenoylcarnitine(5) [mitochondrion]. Tetradecanoyl-l-carnitine:carnitine antiport (Cytosol to mitochondira), encoded by Slc25a29.
- L-Carnitine [cytoplasm] + 0.415778 prot_Q8BL03 [cytoplasm] + Tetradecenoylcarnitine(5) [mitochondrion] => L-Carnitine [mitochondrion] + Tetradecenoylcarnitine(5) [cytoplasm]. Tetradecanoyl-l-carnitine:carnitine antiport (Cytosol to mitochondira) (reversible), encoded by Slc25a29.
- L-Carnitine [mitochondrion] + L-Palmitoylcarnitine [cytoplasm] + 4.5434 prot_Q7TPW6 [cytoplasm] => L-Carnitine [cytoplasm] + L-Palmitoylcarnitine [mitochondrion]. Hexadecanoyl-l-carnitine:carnitine antiport (Cytosol to mitochondira), encoded by Slc25a20.
- L-Carnitine [cytoplasm] + L-Palmitoylcarnitine [mitochondrion] + 4.5434 prot_Q7TPW6 [cytoplasm] => L-Carnitine [mitochondrion] + L-Palmitoylcarnitine [cytoplasm]. Hexadecanoyl-l-carnitine:carnitine antiport (Cytosol to mitochondira) (reversible), encoded by Slc25a20.
- L-Carnitine [mitochondrion] + Palmitoleoyl-Carnitine [cytoplasm] => L-Carnitine [cytoplasm] + Palmitoleoyl-Carnitine [mitochondrion]. (9Z)-hexadecenoyl-l-carnitine:carnitine antiport (Cytosol to mitochondira), no gene assigned.
- L-Carnitine [cytoplasm] + Palmitoleoyl-Carnitine [mitochondrion] => L-Carnitine [mitochondrion] + Palmitoleoyl-Carnitine [cytoplasm]. (9Z)-hexadecenoyl-l-carnitine:carnitine antiport (Cytosol to mitochondira) (reversible), no gene assigned.
- L-Carnitine [mitochondrion] + 7.76925 prot_Q8VCA0 [cytoplasm] + O-Octadecanoyl-R-Carnitine [cytoplasm] => L-Carnitine [cytoplasm] + O-Octadecanoyl-R-Carnitine [mitochondrion]. Octadecanoyl-l-carnitine:carnitine antiport (Cytosol to mitochondira), encoded by Slc22a19.
- L-Carnitine [cytoplasm] + 7.76925 prot_Q8VCA0 [cytoplasm] + O-Octadecanoyl-R-Carnitine [mitochondrion] => L-Carnitine [mitochondrion] + O-Octadecanoyl-R-Carnitine [cytoplasm]. Octadecanoyl-l-carnitine:carnitine antiport (Cytosol to mitochondira) (reversible), encoded by Slc22a19.
- L-Carnitine [mitochondrion] + 4.52644 prot_Q9Z306 [cytoplasm] + O-Octadecanoyl-R-Carnitine [cytoplasm] => L-Carnitine [cytoplasm] + O-Octadecanoyl-R-Carnitine [mitochondrion]. Octadecanoyl-l-carnitine:carnitine antiport (Cytosol to mitochondira), encoded by Slc22a4.
- L-Carnitine [cytoplasm] + 4.52644 prot_Q9Z306 [cytoplasm] + O-Octadecanoyl-R-Carnitine [mitochondrion] => L-Carnitine [mitochondrion] + O-Octadecanoyl-R-Carnitine [cytoplasm]. Octadecanoyl-l-carnitine:carnitine antiport (Cytosol to mitochondira) (reversible), encoded by Slc22a4.